Generic genome-scale metabolic model of Homo sapiens (lalith747/se23ucab012-imat-metabolic-pipeline): Transport reactions (part 16 of 22)
Organism: Homo sapiens
4018 reactions and 538 genes.

- (7Z)-tetradecenoic acid [lysosome] => (7Z)-tetradecenoic acid [cytosol]. transport of (7Z)-tetradecenoic acid (cytosol to lysosome), no gene assigned.
- (9E)-tetradecenoic acid [lysosome] => (9E)-tetradecenoic acid [cytosol]. transport of (9E)-tetradecenoic acid (cytosol to lysosome), no gene assigned.
- (9Z,12Z,15Z,18Z)-TTA [lysosome] => (9Z,12Z,15Z,18Z)-TTA [cytosol]. transport of (9Z,12Z,15Z,18Z)-TTA (cytosol to lysosome), no gene assigned.
- (9Z,12Z,15Z,18Z,21Z)-TPA [lysosome] => (9Z,12Z,15Z,18Z,21Z)-TPA [cytosol]. transport of (9Z,12Z,15Z,18Z,21Z)-TPA (cytosol to lysosome), no gene assigned.
- 10,13,16,19-docosatetraenoic acid [lysosome] => 10,13,16,19-docosatetraenoic acid [cytosol]. transport of 10,13,16,19-docosatetraenoic acid (cytosol to lysosome), no gene assigned.
- (10Z,13Z,16Z)-docosatrienoic acid [lysosome] => (10Z,13Z,16Z)-docosatrienoic acid [cytosol]. transport of 10,13,16-docosatriynoic acid (cytosol to lysosome), no gene assigned.
- 12,15,18,21-tetracosatetraenoic acid [lysosome] => 12,15,18,21-tetracosatetraenoic acid [cytosol]. transport of 12,15,18,21-tetracosatetraenoic acid (cytosol to lysosome), no gene assigned.
- 13,16,19-docosatrienoic acid [lysosome] => 13,16,19-docosatrienoic acid [cytosol]. transport of 13,16,19-docosatrienoic acid (cytosol to lysosome), no gene assigned.
- 7-palmitoleic acid [lysosome] => 7-palmitoleic acid [cytosol]. transport of 7-palmitoleic acid (cytosol to lysosome), no gene assigned.
- 8,11-eicosadienoic acid [lysosome] => 8,11-eicosadienoic acid [cytosol]. transport of 8,11-eicosadienoic acid (cytosol to lysosome), no gene assigned.
- 9-eicosenoic acid [lysosome] => 9-eicosenoic acid [cytosol]. transport of 9-eicosenoic acid (cytosol to lysosome), no gene assigned.
- 9-heptadecylenic acid [lysosome] => 9-heptadecylenic acid [cytosol]. transport of 9-heptadecylenic acid (cytosol to lysosome), no gene assigned.
- adrenic acid [lysosome] => adrenic acid [cytosol]. transport of adrenic acid (cytosol to lysosome), no gene assigned.
- arachidonate [lysosome] => arachidonate [cytosol]. transport of arachidonate (cytosol to lysosome), no gene assigned.
- behenic acid [lysosome] => behenic acid [cytosol]. transport of behenic acid (cytosol to lysosome), no gene assigned.
- ATP [cytosol] + behenic acid [cytosol] + H2O [cytosol] => ADP [cytosol] + behenic acid [extracellular] + H+ [cytosol] + Pi [cytosol]. transport of behenic acid (cytosol to extracellular), no gene assigned.
- behenic acid [extracellular] => behenic acid [cytosol]. transport of behenic acid (cytosol to extracellular), encoded by SLC27A6 or FABP3 or SLC27A1 or CD36 or SLC27A3 or FABP2 or FABP1 or FABP7 or FABP5 or SLC27A4 or FABP6 or FABP4 or FABP12 or FABP9.
- cerotic acid [lysosome] => cerotic acid [cytosol]. transport of cerotic acid (cytosol to lysosome), no gene assigned.
- ATP [cytosol] + cerotic acid [cytosol] + H2O [cytosol] => ADP [cytosol] + cerotic acid [extracellular] + H+ [cytosol] + Pi [cytosol]. transport of cerotic acid (cytosol to extracellular), encoded by ABCA1.
- cerotic acid [extracellular] => cerotic acid [cytosol]. transport of cerotic acid (cytosol to extracellular), encoded by SLC27A6 or FABP3 or SLC27A1 or CD36 or SLC27A3 or FABP2 or FABP1 or FABP7 or FABP5 or SLC27A4 or FABP6 or FABP4 or FABP12 or FABP9.
- cis-cetoleic acid [lysosome] => cis-cetoleic acid [cytosol]. transport of cis-cetoleic acid (cytosol to lysosome), no gene assigned.
- ATP [cytosol] + cis-cetoleic acid [cytosol] + H2O [cytosol] => ADP [cytosol] + cis-cetoleic acid [extracellular] + H+ [cytosol] + Pi [cytosol]. transport of cis-cetoleic acid (cytosol to extracellular), encoded by ABCA1.
- cis-cetoleic acid [extracellular] => cis-cetoleic acid [cytosol]. transport of cis-cetoleic acid (cytosol to extracellular), encoded by SLC27A6 or FABP3 or SLC27A1 or CD36 or SLC27A3 or FABP2 or FABP1 or FABP7 or FABP5 or SLC27A4 or FABP6 or FABP4 or FABP12 or FABP9.
- cis-erucic acid [lysosome] => cis-erucic acid [cytosol]. transport of cis-erucic acid (cytosol to lysosome), no gene assigned.
- ATP [cytosol] + cis-erucic acid [cytosol] + H2O [cytosol] => ADP [cytosol] + cis-erucic acid [extracellular] + H+ [cytosol] + Pi [cytosol]. transport of cis-erucic acid (cytosol to extracellular), no gene assigned.
- cis-erucic acid [extracellular] => cis-erucic acid [cytosol]. transport of cis-erucic acid (cytosol to extracellular), encoded by SLC27A6 or FABP3 or SLC27A1 or CD36 or SLC27A3 or FABP2 or FABP1 or FABP7 or FABP5 or SLC27A4 or FABP6 or FABP4 or FABP12 or FABP9.
- cis-gondoic acid [lysosome] => cis-gondoic acid [cytosol]. transport of cis-gondoic acid (cytosol to lysosome), no gene assigned.
- ATP [cytosol] + cis-gondoic acid [cytosol] + H2O [cytosol] => ADP [cytosol] + cis-gondoic acid [extracellular] + H+ [cytosol] + Pi [cytosol]. transport of cis-gondoic acid (cytosol to extracellular), no gene assigned.
- cis-gondoic acid [extracellular] => cis-gondoic acid [cytosol]. transport of cis-gondoic acid (cytosol to extracellular), encoded by SLC27A6 or FABP3 or SLC27A1 or CD36 or SLC27A3 or FABP2 or FABP1 or FABP7 or FABP5 or SLC27A4 or FABP6 or FABP4 or FABP12 or FABP9.
- ATP [cytosol] + cis-gondoic acid [extracellular] + H2O [cytosol] => ADP [cytosol] + cis-gondoic acid [cytosol] + H+ [cytosol] + Pi [cytosol]. Transport of 11-Cis-Eicosenoate, Active, encoded by SLC27A5 or SLC27A6 or SLC27A1 or SLC27A2 or SLC27A3 or SLC27A4. PMID 16868315, 17901542, 16357361, 17495600.
- cis-vaccenic acid [lysosome] => cis-vaccenic acid [cytosol]. transport of cis-vaccenic acid (cytosol to lysosome), no gene assigned.
- ATP [cytosol] + cis-vaccenic acid [cytosol] + H2O [cytosol] => ADP [cytosol] + cis-vaccenic acid [extracellular] + H+ [cytosol] + Pi [cytosol]. transport of cis-vaccenic acid (cytosol to extracellular), encoded by ABCA1.
- cis-vaccenic acid [extracellular] => cis-vaccenic acid [cytosol]. transport of cis-vaccenic acid (cytosol to extracellular), encoded by SLC27A6 or FABP3 or SLC27A1 or CD36 or SLC27A3 or FABP2 or FABP1 or FABP7 or FABP5 or SLC27A4 or FABP6 or FABP4 or FABP12 or FABP9.
- DHA [lysosome] => DHA [cytosol]. transport of DHA (cytosol to lysosome), no gene assigned.
- ATP [cytosol] + DHA [cytosol] + H2O [cytosol] => ADP [cytosol] + DHA [extracellular] + H+ [cytosol] + Pi [cytosol]. transport of DHA (cytosol to extracellular), encoded by ABCA1.
- DHA [extracellular] => DHA [cytosol]. transport of DHA (cytosol to extracellular), encoded by SLC27A6 or FABP3 or SLC27A1 or CD36 or SLC27A3 or FABP2 or FABP1 or FABP7 or FABP5 or SLC27A4 or FABP6 or FABP4 or FABP12 or FABP9.
- DHA [extracellular] + Na+ [extracellular] => DHA [cytosol] + Na+ [cytosol]. transport of DHA (cytosol to extracellular) (EC 6.2.1.-), encoded by SLC27A6 or SLC27A1 or SLC27A3 or SLC27A4.
- dihomo-gamma-linolenate [lysosome] => dihomo-gamma-linolenate [cytosol]. transport of dihomo-gamma-linolenate (cytosol to lysosome), no gene assigned.
- DPA [lysosome] => DPA [cytosol]. transport of DPA (cytosol to lysosome), no gene assigned.
- ATP [cytosol] + DPA [cytosol] + H2O [cytosol] => ADP [cytosol] + DPA [extracellular] + H+ [cytosol] + Pi [cytosol]. transport of DPA (cytosol to extracellular), encoded by ABCA1.
- DPA [extracellular] => DPA [cytosol]. transport of DPA (cytosol to extracellular), encoded by SLC27A6 or FABP3 or SLC27A1 or CD36 or SLC27A3 or FABP2 or FABP1 or FABP7 or FABP5 or SLC27A4 or FABP6 or FABP4 or FABP12 or FABP9.
- eicosanoate [lysosome] => eicosanoate [cytosol]. transport of eicosanoate (cytosol to lysosome), no gene assigned.
- ATP [cytosol] + eicosanoate [cytosol] + H2O [cytosol] => ADP [cytosol] + eicosanoate [extracellular] + H+ [cytosol] + Pi [cytosol]. transport of eicosanoate (cytosol to extracellular), no gene assigned.
- eicosanoate [extracellular] => eicosanoate [cytosol]. transport of eicosanoate (cytosol to extracellular), encoded by SLC27A6 or FABP3 or SLC27A1 or CD36 or SLC27A3 or FABP2 or FABP1 or FABP7 or FABP5 or SLC27A4 or FABP6 or FABP4 or FABP12 or FABP9.
- ATP [cytosol] + CoA [cytosol] + eicosanoate [extracellular] => AMP [cytosol] + eicosanoyl-CoA [cytosol] + PPi [cytosol]. Uptake of Arachidate, no gene assigned. PMID 10518211, 20086080, 12856180, 26635907.
- eicosanoyl-CoA [cytosol] <=> eicosanoyl-CoA [peroxisome]. Fatty Acid Intracellular Transport, no gene assigned.
- eicosanoate [extracellular] + Na+ [extracellular] => eicosanoate [cytosol] + Na+ [cytosol]. transport of eicosanoate (cytosol to extracellular) (EC 6.2.1.-), encoded by SLC27A6 or SLC27A1 or SLC27A3 or SLC27A4.
- elaidate [lysosome] => elaidate [cytosol]. transport of elaidate (cytosol to lysosome), no gene assigned.
- ATP [cytosol] + elaidate [cytosol] + H2O [cytosol] => ADP [cytosol] + elaidate [extracellular] + H+ [cytosol] + Pi [cytosol]. transport of elaidate (cytosol to extracellular), no gene assigned. PMID 16858612.
- elaidate [extracellular] => elaidate [cytosol]. transport of elaidate (cytosol to extracellular), encoded by SLC27A6 or FABP3 or SLC27A1 or CD36 or SLC27A3 or FABP2 or FABP1 or FABP7 or FABP5 or SLC27A4 or FABP6 or FABP4 or FABP12 or FABP9. PMID 12856180, 12883891, 11023036, 1554704, 18021224, 4553030, 793184, 8725559, 8781017, 12739169.
- EPA [lysosome] => EPA [cytosol]. transport of EPA (cytosol to lysosome), no gene assigned.
- ATP [cytosol] + EPA [cytosol] + H2O [cytosol] => ADP [cytosol] + EPA [extracellular] + H+ [cytosol] + Pi [cytosol]. transport of EPA (cytosol to extracellular), encoded by ABCA1.
- EPA [extracellular] => EPA [cytosol]. transport of EPA (cytosol to extracellular), encoded by SLC27A6 or FABP3 or SLC27A1 or CD36 or SLC27A3 or FABP2 or FABP1 or FABP7 or FABP5 or SLC27A4 or FABP6 or FABP4 or FABP12 or FABP9.
- EPA [cytosol] <=> EPA [nucleus]. transport of EPA (cytosol to nucleus), no gene assigned.
- EPA [cytosol] <=> EPA [endoplasmic reticulum]. transport of EPA (cytosol to endoplasmic reticulum), no gene assigned.
- EPA [cytosol] <=> EPA [peroxisome]. transport of EPA (cytosol to peroxisome), no gene assigned.
- EPA + H+ + NADPH + O2 => (18R)-HEPE + H2O + NADP+ in the cytosol. prostaglandin-endoperoxide synthase (EPA) (EC 1.14.99.1), encoded by PTGS2 or PTGS1.
- (18R)-HEPE [cytosol] + ATP [cytosol] + H2O [cytosol] => (18R)-HEPE [extracellular] + ADP [cytosol] + H+ [cytosol] + Pi [cytosol]. Transport (ATP-Dependent) into Extracellular Space (EC 7.6.2.2), encoded by ABCC1 or ABCC4. PMID 18353444, 23945567.
- gamma-linolenate [lysosome] => gamma-linolenate [cytosol]. transport of gamma-linolenate (cytosol to lysosome), no gene assigned.
- heneicosanoic acid [lysosome] => heneicosanoic acid [cytosol]. transport of heneicosanoic acid (cytosol to lysosome), no gene assigned.
- ATP [cytosol] + H2O [cytosol] + heneicosanoic acid [cytosol] => ADP [cytosol] + H+ [cytosol] + heneicosanoic acid [extracellular] + Pi [cytosol]. transport of heneicosanoic acid (cytosol to extracellular), no gene assigned.
- heneicosanoic acid [extracellular] => heneicosanoic acid [cytosol]. transport of heneicosanoic acid (cytosol to extracellular), encoded by SLC27A6 or FABP3 or SLC27A1 or CD36 or SLC27A3 or FABP2 or FABP1 or FABP7 or FABP5 or SLC27A4 or FABP6 or FABP4 or FABP12 or FABP9.
- lauric acid [lysosome] => lauric acid [cytosol]. transport of lauric acid (cytosol to lysosome), no gene assigned.
- ATP [cytosol] + H2O [cytosol] + lauric acid [cytosol] => ADP [cytosol] + H+ [cytosol] + lauric acid [extracellular] + Pi [cytosol]. transport of lauric acid (cytosol to extracellular), encoded by NAE1 or AP1G1 or CA5A. PMID 16858612.
- lauric acid [extracellular] => lauric acid [cytosol]. transport of lauric acid (cytosol to extracellular), encoded by SLC27A6 or FABP3 or SLC27A1 or CD36 or SLC27A3 or FABP2 or FABP1 or FABP7 or FABP5 or SLC27A4 or FABP6 or FABP4 or FABP12 or FABP9. PMID 12856180, 12883891, 11023036, 1554704, 18021224, 4553030, 793184, 8725559, 8781017, 12739169.
- lignocerate [lysosome] => lignocerate [cytosol]. transport of lignocerate (cytosol to lysosome), no gene assigned.
- ATP [cytosol] + H2O [cytosol] + lignocerate [cytosol] => ADP [cytosol] + H+ [cytosol] + lignocerate [extracellular] + Pi [cytosol]. transport of lignocerate (cytosol to extracellular), no gene assigned. PMID 16858612.
- lignocerate [extracellular] => lignocerate [cytosol]. transport of lignocerate (cytosol to extracellular), encoded by SLC27A6 or FABP3 or SLC27A1 or CD36 or SLC27A3 or FABP2 or FABP1 or FABP7 or FABP5 or SLC27A4 or FABP6 or FABP4 or FABP12 or FABP9. PMID 12856180, 12883891, 11023036, 1554704, 18021224, 4553030, 793184, 8725559, 8781017, 12739169.
- lignocerate [extracellular] + Na+ [extracellular] => lignocerate [cytosol] + Na+ [cytosol]. transport of lignocerate (cytosol to extracellular) (EC 6.2.1.-), encoded by SLC27A6 or SLC27A3 or SLC27A4.
- ATP [cytosol] + CoA [cytosol] + lignocerate [extracellular] => AMP [cytosol] + PPi [cytosol] + tetracosanoyl-CoA [cytosol]. Lignocerate Transport by FATP, encoded by SLC27A1 or SLC27A2.
- tetracosanoyl-CoA [cytosol] <=> tetracosanoyl-CoA [peroxisome]. transport of tetracosanoyl-CoA (cytosol to peroxisome), encoded by ABCD1.
- ATP [cytosol] + H2O [cytosol] + tetracosanoyl-CoA [cytosol] => ADP [cytosol] + H+ [cytosol] + Pi [cytosol] + tetracosanoyl-CoA [peroxisome]. transport of lignocericyl-CoA from cytosol to peroxisome, encoded by ABCD1 and ABCD2. PMID 17039367, 11248239, 18854420.
- linoleate [lysosome] => linoleate [cytosol]. transport of linoleate (cytosol to lysosome), no gene assigned.
- ATP [cytosol] + H2O [cytosol] + linoleate [cytosol] => ADP [cytosol] + H+ [cytosol] + linoleate [extracellular] + Pi [cytosol]. transport of linoleate (cytosol to extracellular), no gene assigned. PMID 16858612.
- linoleate [extracellular] => linoleate [cytosol]. transport of linoleate (cytosol to extracellular), encoded by SLC27A6 or FABP3 or SLC27A1 or CD36 or SLC27A3 or FABP2 or FABP1 or FABP7 or FABP5 or SLC27A4 or FABP6 or FABP4 or FABP12 or FABP9. PMID 12883891, 12856180, 11023036, 1554704, 18021224, 4553030, 793184, 8725559, 8781017, 12739169.
- ATP [cytosol] + CoA [cytosol] + linoleate [extracellular] => AMP [cytosol] + linoleoyl-CoA [cytosol] + PPi [cytosol]. Uptake of Linoleic Acid, encoded by SLC27A4. PMID 10518211, 20086080, 12856180, 26635907.
- linoleoyl-CoA [cytosol] <=> linoleoyl-CoA [endoplasmic reticulum]. Transport Reaction (EC 2.3.1.15), no gene assigned. PMID 17466261.
- ATP [cytosol] + H2O [cytosol] + linoleoyl-CoA [cytosol] => ADP [cytosol] + H+ [cytosol] + linoleoyl-CoA [peroxisome] + Pi [cytosol]. transport of linoleoyl-CoA (cytosol to peroxisome), encoded by IDH3G or PDZD4 or ABCD1 or PNCK or SRPK3 or BCAP31. PMID 18619829.
- linolenate [lysosome] => linolenate [cytosol]. transport of linolenate (cytosol to lysosome), no gene assigned.
- margaric acid [lysosome] => margaric acid [cytosol]. transport of margaric acid (cytosol to lysosome), no gene assigned.
- ATP [cytosol] + H2O [cytosol] + margaric acid [cytosol] => ADP [cytosol] + H+ [cytosol] + margaric acid [extracellular] + Pi [cytosol]. transport of margaric acid (cytosol to extracellular), no gene assigned.
- margaric acid [extracellular] => margaric acid [cytosol]. transport of margaric acid (cytosol to extracellular), encoded by SLC27A6 or FABP3 or SLC27A1 or CD36 or SLC27A3 or FABP2 or FABP1 or FABP7 or FABP5 or SLC27A4 or FABP6 or FABP4 or FABP12 or FABP9.
- mead acid [lysosome] => mead acid [cytosol]. transport of mead acid (cytosol to lysosome), no gene assigned.
- ATP [cytosol] + H2O [cytosol] + mead acid [cytosol] => ADP [cytosol] + H+ [cytosol] + mead acid [extracellular] + Pi [cytosol]. transport of mead acid (cytosol to extracellular), no gene assigned.
- mead acid [extracellular] => mead acid [cytosol]. transport of mead acid (cytosol to extracellular), encoded by SLC27A6 or FABP3 or SLC27A1 or CD36 or SLC27A3 or FABP2 or FABP1 or FABP7 or FABP5 or SLC27A4 or FABP6 or FABP4 or FABP12 or FABP9.
- myristic acid [lysosome] => myristic acid [cytosol]. transport of myristic acid (cytosol to lysosome), no gene assigned.
- ATP [cytosol] + H2O [cytosol] + myristic acid [cytosol] => ADP [cytosol] + H+ [cytosol] + myristic acid [extracellular] + Pi [cytosol]. transport of myristic acid (cytosol to extracellular), no gene assigned. PMID 16858612.
- myristic acid [extracellular] => myristic acid [cytosol]. transport of myristic acid (cytosol to extracellular), encoded by SLC27A6 or FABP3 or SLC27A1 or CD36 or SLC27A3 or FABP2 or FABP1 or FABP7 or FABP5 or SLC27A4 or FABP6 or FABP4 or FABP12 or FABP9. PMID 12856180, 12883891, 11023036, 1554704, 18021224, 4553030, 793184, 8725559, 8781017, 12739169.
- ATP [cytosol] + CoA [cytosol] + myristic acid [extracellular] => AMP [cytosol] + myristoyl-CoA [cytosol] + PPi [cytosol]. Uptake of Hexadecanoate, no gene assigned. PMID 10518211, 20086080, 12856180, 26635907.
- nervonic acid [lysosome] => nervonic acid [cytosol]. transport of nervonic acid (cytosol to lysosome), no gene assigned.
- ATP [cytosol] + H2O [cytosol] + nervonic acid [cytosol] => ADP [cytosol] + H+ [cytosol] + nervonic acid [extracellular] + Pi [cytosol]. transport of nervonic acid (cytosol to extracellular), no gene assigned.
- nervonic acid [extracellular] => nervonic acid [cytosol]. transport of nervonic acid (cytosol to extracellular), encoded by SLC27A6 or FABP3 or SLC27A1 or CD36 or SLC27A3 or FABP2 or FABP1 or FABP7 or FABP5 or SLC27A4 or FABP6 or FABP4 or FABP12 or FABP9.
- Na+ [extracellular] + nervonic acid [extracellular] => Na+ [cytosol] + nervonic acid [cytosol]. transport of nervonic acid (cytosol to extracellular) (EC 6.2.1.-), encoded by SLC27A6 or SLC27A1 or SLC27A3 or SLC27A4.
- ATP [cytosol] + H2O [cytosol] + nervonic acid [extracellular] => ADP [cytosol] + H+ [cytosol] + nervonic acid [cytosol] + Pi [cytosol]. Transport of 15-Tetracosenoate, Diffusion, encoded by SLC27A5 or SLC27A6 or SLC27A1 or SLC27A2 or SLC27A3 or SLC27A4. PMID 16868315, 17901542, 16357361, 17495600.
- nonadecylic acid [lysosome] => nonadecylic acid [cytosol]. transport of nonadecylic acid (cytosol to lysosome), no gene assigned.
- ATP [cytosol] + H2O [cytosol] + nonadecylic acid [cytosol] => ADP [cytosol] + H+ [cytosol] + nonadecylic acid [extracellular] + Pi [cytosol]. transport of nonadecylic acid (cytosol to extracellular), encoded by ABCA1.
- nonadecylic acid [extracellular] => nonadecylic acid [cytosol]. transport of nonadecylic acid (cytosol to extracellular), encoded by SLC27A6 or FABP3 or SLC27A1 or CD36 or SLC27A3 or FABP2 or FABP1 or FABP7 or FABP5 or SLC27A4 or FABP6 or FABP4 or FABP12 or FABP9.
- oleate [lysosome] => oleate [cytosol]. transport of oleate (cytosol to lysosome), no gene assigned.
- ATP [cytosol] + H2O [cytosol] + oleate [cytosol] => ADP [cytosol] + H+ [cytosol] + oleate [extracellular] + Pi [cytosol]. transport of oleate (cytosol to extracellular), encoded by ABCA1. PMID 16858612.
- oleate [extracellular] => oleate [cytosol]. transport of oleate (cytosol to extracellular), encoded by SLC27A6 or FABP3 or SLC27A1 or CD36 or SLC27A3 or FABP2 or FABP1 or FABP7 or FABP5 or SLC27A4 or FABP6 or FABP4 or FABP12 or FABP9. PMID 12883891, 12856180, 11023036, 1554704, 18021224, 4553030, 793184, 8725559, 8781017, 12739169.
- ATP [cytosol] + CoA [cytosol] + oleate [extracellular] => AMP [cytosol] + oleoyl-CoA [cytosol] + PPi [cytosol]. Uptake of Octadecenoate, encoded by SLC27A4. PMID 10518211, 20086080, 12856180, 26635907.
- oleoyl-CoA [cytosol] <=> oleoyl-CoA [peroxisome]. Fatty Acid Intracellular Transport, no gene assigned.
- oleoyl-CoA [cytosol] <=> oleoyl-CoA [mitochondria]. Postulated Transport Reaction (EC 2.3.1.86), no gene assigned.
- Na+ [extracellular] + oleate [extracellular] => Na+ [cytosol] + oleate [cytosol]. transport of oleate (cytosol to extracellular) (EC 6.2.1.-), encoded by SLC27A6 or SLC27A1 or SLC27A3 or SLC27A4.
- omega-3-arachidonic acid [lysosome] => omega-3-arachidonic acid [cytosol]. transport of omega-3-arachidonic acid (cytosol to lysosome), no gene assigned.
- ATP [cytosol] + H2O [cytosol] + omega-3-arachidonic acid [cytosol] => ADP [cytosol] + H+ [cytosol] + omega-3-arachidonic acid [extracellular] + Pi [cytosol]. transport of omega-3-arachidonic acid (cytosol to extracellular), no gene assigned.
- omega-3-arachidonic acid [extracellular] => omega-3-arachidonic acid [cytosol]. transport of omega-3-arachidonic acid (cytosol to extracellular), encoded by SLC27A6 or FABP3 or SLC27A1 or CD36 or SLC27A3 or FABP2 or FABP1 or FABP7 or FABP5 or SLC27A4 or FABP6 or FABP4 or FABP12 or FABP9.
- palmitate [lysosome] => palmitate [cytosol]. transport of palmitate (cytosol to lysosome), no gene assigned.
- palmitolate [lysosome] => palmitolate [cytosol]. transport of palmitolate (cytosol to lysosome), no gene assigned.
- pentadecylic acid [lysosome] => pentadecylic acid [cytosol]. transport of pentadecylic acid (cytosol to lysosome), no gene assigned.
- ATP [cytosol] + H2O [cytosol] + pentadecylic acid [cytosol] => ADP [cytosol] + H+ [cytosol] + pentadecylic acid [extracellular] + Pi [cytosol]. transport of pentadecylic acid (cytosol to extracellular), no gene assigned.
- pentadecylic acid [extracellular] => pentadecylic acid [cytosol]. transport of pentadecylic acid (cytosol to extracellular), encoded by SLC27A6 or FABP3 or SLC27A1 or CD36 or SLC27A3 or FABP2 or FABP1 or FABP7 or FABP5 or SLC27A4 or FABP6 or FABP4 or FABP12 or FABP9.
- physeteric acid [lysosome] => physeteric acid [cytosol]. transport of physeteric acid (cytosol to lysosome), no gene assigned.
- ATP [cytosol] + H2O [cytosol] + physeteric acid [cytosol] => ADP [cytosol] + H+ [cytosol] + physeteric acid [extracellular] + Pi [cytosol]. transport of physeteric acid (cytosol to extracellular), encoded by ABCA1.
- physeteric acid [extracellular] => physeteric acid [cytosol]. transport of physeteric acid (cytosol to extracellular), encoded by SLC27A6 or FABP3 or SLC27A1 or CD36 or SLC27A3 or FABP2 or FABP1 or FABP7 or FABP5 or SLC27A4 or FABP6 or FABP4 or FABP12 or FABP9.
- stearate [lysosome] => stearate [cytosol]. transport of stearate (cytosol to lysosome), no gene assigned.
- ATP [cytosol] + H2O [cytosol] + stearate [cytosol] => ADP [cytosol] + H+ [cytosol] + Pi [cytosol] + stearate [extracellular]. transport of stearate (cytosol to extracellular), encoded by ABCA1. PMID 16858612.
- stearate [extracellular] => stearate [cytosol]. transport of stearate (cytosol to extracellular), encoded by SLC27A6 or FABP3 or SLC27A1 or CD36 or SLC27A3 or FABP2 or FABP1 or FABP7 or FABP5 or SLC27A4 or FABP6 or FABP4 or FABP12 or FABP9. PMID 12883891, 12856180, 11023036, 1554704, 18021224, 4553030, 793184, 8725559, 8781017, 12739169.
- Na+ [extracellular] + stearate [extracellular] => Na+ [cytosol] + stearate [cytosol]. transport of stearate (cytosol to extracellular) (EC 6.2.1.-), encoded by SLC27A1 or SLC27A3 or SLC27A4.
- ATP [cytosol] + CoA [cytosol] + stearate [extracellular] => AMP [cytosol] + PPi [cytosol] + stearoyl-CoA [cytosol]. Uptake of Octadecanoate (N-C18:0), no gene assigned. PMID 10518211, 20086080, 12856180, 26635907.
- stearoyl-CoA [cytosol] <=> stearoyl-CoA [peroxisome]. Fatty Acid Intracellular Transport (EC 2.4.3.7), no gene assigned.
- ATP [cytosol] + H2O [cytosol] + stearoyl-CoA [cytosol] => ADP [cytosol] + H+ [cytosol] + Pi [cytosol] + stearoyl-CoA [peroxisome]. transport of stearoyl-CoA from cytosol to peroxisomes, encoded by ABCD1. PMID 10856709, 9063439, 11257506.
- stearidonic acid [lysosome] => stearidonic acid [cytosol]. transport of stearidonic acid (cytosol to lysosome), encoded by SLC27A5.
- ATP [cytosol] + H2O [cytosol] + stearidonic acid [cytosol] => ADP [cytosol] + H+ [cytosol] + Pi [cytosol] + stearidonic acid [extracellular]. transport of stearidonic acid (cytosol to extracellular), no gene assigned.
- stearidonic acid [extracellular] => stearidonic acid [cytosol]. transport of stearidonic acid (cytosol to extracellular), encoded by SLC27A6 or FABP3 or SLC27A1 or CD36 or SLC27A3 or FABP2 or FABP1 or FABP7 or FABP5 or SLC27A4 or FABP6 or FABP4 or FABP12 or FABP9.
- tricosanoic acid [lysosome] => tricosanoic acid [cytosol]. transport of tricosanoic acid (cytosol to lysosome), no gene assigned.
- ATP [cytosol] + H2O [cytosol] + tricosanoic acid [cytosol] => ADP [cytosol] + H+ [cytosol] + Pi [cytosol] + tricosanoic acid [extracellular]. transport of tricosanoic acid (cytosol to extracellular), encoded by ABCA1.
- tricosanoic acid [extracellular] => tricosanoic acid [cytosol]. transport of tricosanoic acid (cytosol to extracellular), encoded by SLC27A6 or FABP3 or SLC27A1 or CD36 or SLC27A3 or FABP2 or FABP1 or FABP7 or FABP5 or SLC27A4 or FABP6 or FABP4 or FABP12 or FABP9.
- tridecylic acid [lysosome] => tridecylic acid [cytosol]. transport of tridecylic acid (cytosol to lysosome), no gene assigned.
- ATP [cytosol] + H2O [cytosol] + tridecylic acid [cytosol] => ADP [cytosol] + H+ [cytosol] + Pi [cytosol] + tridecylic acid [extracellular]. transport of tridecylic acid (cytosol to extracellular), encoded by ABCA1.
- tridecylic acid [extracellular] => tridecylic acid [cytosol]. transport of tridecylic acid (cytosol to extracellular), encoded by SLC27A6 or FABP3 or SLC27A1 or CD36 or SLC27A3 or FABP2 or FABP1 or FABP7 or FABP5 or SLC27A4 or FABP6 or FABP4 or FABP12 or FABP9.
- ximenic acid [lysosome] => ximenic acid [cytosol]. transport of ximenic acid (cytosol to lysosome), no gene assigned.
- ATP [cytosol] + H2O [cytosol] + ximenic acid [cytosol] => ADP [cytosol] + H+ [cytosol] + Pi [cytosol] + ximenic acid [extracellular]. transport of ximenic acid (cytosol to extracellular), no gene assigned.
- ximenic acid [extracellular] => ximenic acid [cytosol]. transport of ximenic acid (cytosol to extracellular), encoded by SLC27A6 or FABP3 or SLC27A1 or CD36 or SLC27A3 or FABP2 or FABP1 or FABP7 or FABP5 or SLC27A4 or FABP6 or FABP4 or FABP12 or FABP9.
- 2-phospho-D-glycerate [extracellular] <=> 2-phospho-D-glycerate [cytosol]. Transport of 2-Phospho-D-Glycerate, no gene assigned.
- phosphocholine [extracellular] <=> phosphocholine [cytosol]. Transport of Choline Phosphate, no gene assigned.
- phosphocholine [cytosol] <=> phosphocholine [Golgi apparatus]. transport of phosphocholine (cytosol to Golgi apparatus), no gene assigned.
- phosphocholine [cytosol] <=> phosphocholine [lysosome]. transport of phosphocholine (cytosol to lysosome), no gene assigned.
- phosphocholine [cytosol] <=> phosphocholine [nucleus]. Choline Phosphate Intracellular Transport, no gene assigned.
- L-cystathionine [extracellular] <=> L-cystathionine [cytosol]. Transport of Cystine, no gene assigned.
- L-cystathionine [cytosol] <=> L-cystathionine [mitochondria]. transport of L-cystathionine (cytosol to mitochondria), no gene assigned.
- DHAP [extracellular] <=> DHAP [cytosol]. Transport of Dihydroxyacetone Phosphate, no gene assigned.
- DHAP [cytosol] <=> DHAP [peroxisome]. transport of DHAP (cytosol to peroxisome), encoded by PXMP2. PMID 17045662, 19352492. PXMP2 forms a non-selective pore in the peroxisomal membrane; Pxmp2-/- mice keep part of this permeability (PMID:19352492)
- dimethylglycine [extracellular] <=> dimethylglycine [cytosol]. Transport of Dimethylglycine, no gene assigned.
- dimethylglycine [cytosol] <=> dimethylglycine [mitochondria]. transport of dimethylglycine (cytosol to mitochondria), no gene assigned.
- fumarate [extracellular] <=> fumarate [cytosol]. Transport of Fumarate, no gene assigned.
- fumarate [cytosol] + Pi [mitochondria] => fumarate [mitochondria] + Pi [cytosol]. transport of fumarate (cytosol to mitochondria), encoded by SLC25A10.
- sn-glycerol-3-PC [extracellular] <=> sn-glycerol-3-PC [cytosol]. Transport of Glycerophosphocholine, no gene assigned.
- glucuronate [extracellular] <=> glucuronate [cytosol]. Transport of D-Glucuronate, no gene assigned.
- glucuronate [cytosol] => glucuronate [endoplasmic reticulum]. transport of glucuronate (cytosol to endoplasmic reticulum), no gene assigned.
- glucuronate [cytosol] + H+ [cytosol] <=> glucuronate [lysosome] + H+ [lysosome]. transport of glucuronate (cytosol to lysosome), encoded by SLC17A5.
- xanthine [extracellular] <=> xanthine [cytosol]. Transport of Xanthine, no gene assigned.
- xanthine [cytosol] <=> xanthine [peroxisome]. transport of xanthine (cytosol to peroxisome), encoded by PXMP2. PMID 19352492. PXMP2 forms a non-selective pore in the peroxisomal membrane; Pxmp2-/- mice keep part of this permeability (PMID:19352492)
- xanthosine-5-phosphate [extracellular] <=> xanthosine-5-phosphate [cytosol]. Transport of XMP, no gene assigned.
- xanthosine [extracellular] <=> xanthosine [cytosol]. Transport of Xanthosine, no gene assigned.
- 3-phospho-D-glycerate [extracellular] <=> 3-phospho-D-glycerate [cytosol]. Transport of 3-Phospho-D-Glycerate, no gene assigned.
- 3-phospho-D-glycerate [cytosol] <=> 3-phospho-D-glycerate [mitochondria]. transport of 3-phospho-D-glycerate (cytosol to mitochondria), no gene assigned. PMID 4358819.
- UDP-glucuronate [extracellular] <=> UDP-glucuronate [cytosol]. Transport of UDP-Glucuronate, no gene assigned.
- UDP-glucuronate [cytosol] + UDP-N-acetylglucosamine [cytosol] => 2 H+ [cytosol] + hyaluronan biosynthesis, precursor 1 [extracellular] + 2 UDP [cytosol]. hyaluronan synthase (UDP-glucuronate) (EC 2.4.1.212), encoded by HAS3 or HAS1 or HAS2.
- hyaluronan biosynthesis, precursor 1 [extracellular] + UDP-glucuronate [cytosol] + UDP-N-acetylglucosamine [cytosol] => 2 H+ [cytosol] + hyaluronate [extracellular] + 2 UDP [cytosol]. hyaluronan synthase (hyaluronan biosynthesis, precursor 1) (EC 2.4.1.212), encoded by HAS3 or HAS1 or HAS2.
- hyaluronate [extracellular] => hyaluronate [lysosome]. transport of hyaluronate (extracellular to lysosome), no gene assigned.
- sn-glycerol-3-phosphate [extracellular] <=> sn-glycerol-3-phosphate [cytosol]. Transport of Glycerophosphoric Acid, no gene assigned.
- sn-glycerol-3-phosphate [cytosol] <=> sn-glycerol-3-phosphate [peroxisome]. transport of sn-glycerol-3-phosphate (cytosol to peroxisome), encoded by PXMP2. PMID 17045662, 19352492. PXMP2 forms a non-selective pore in the peroxisomal membrane; Pxmp2-/- mice keep part of this permeability (PMID:19352492)
- Pi [mitochondria] + sn-glycerol-3-phosphate [cytosol] => Pi [cytosol] + sn-glycerol-3-phosphate [mitochondria]. transport of sn-glycerol-3-phosphate (cytosol to mitochondria), no gene assigned. PMID 12811562.
- sn-glycerol-3-phosphate [cytosol] => sn-glycerol-3-phosphate [mitochondria]. transport of sn-glycerol-3-phosphate (cytosol to mitochondria), no gene assigned.
- Glycerol 2-Phosphate <=> sn-glycerol-3-phosphate in the cytosol. Formation of Glycerol-3-Phosphate (EC 3.1.1.4), no gene assigned. PMID 182119, 3829393.
- nicotinate ribonucleotide [extracellular] <=> nicotinate ribonucleotide [cytosol]. Transport of Nicotinate D-Ribonucleotide, no gene assigned.
- nicotinate ribonucleotide [cytosol] <=> nicotinate ribonucleotide [nucleus]. transport of nicotinate ribonucleotide (cytosol to nucleus), no gene assigned.
- orotidine-5-phosphate [extracellular] <=> orotidine-5-phosphate [cytosol]. Transport of Orotidylic Acid, no gene assigned.
- ATP [cytosol] + H2O [cytosol] + heme [cytosol] => ADP [cytosol] + H+ [cytosol] + heme [extracellular] + Pi [cytosol]. Heme Transport by ABCg2, encoded by ABCG2.
- ATP [cytosol] + H2O [cytosol] + taurocholate [extracellular] => ADP [cytosol] + H+ [cytosol] + Pi [cytosol] + taurocholate [cytosol]. Bile Acid Transport by ABCa8, encoded by ABCA8.
- argininosuccinate [cytosol] => argininosuccinate [extracellular]. Transport of L-Arginosuccinic Acid, no gene assigned.
- Na+ [cytosol] + O-propanoylcarnitine [cytosol] => Na+ [extracellular] + O-propanoylcarnitine [extracellular]. Transport of O-Propanoylcarnitine, encoded by SLC22A5.
- O-propanoylcarnitine [cytosol] <=> O-propanoylcarnitine [extracellular]. Transport of O-Propanoylcarnitine, Sodium Symport, no gene assigned.
- azelaic acid [cytosol] <=> azelaic acid [extracellular]. Transport of Azelaic Acid (C08261, Azelate), Extracellular, no gene assigned.
- 3-Methyl-Thio-Propionate [cytosol] => 3-Methyl-Thio-Propionate [extracellular]. Secretion of 3-Methyl-Thio-Propionate (EC 3.1.1.3), no gene assigned. PMID 3899101, 3085650, 1770796, 3689352.
- (9E)-octadecenoylcarnitine [cytosol] + Na+ [cytosol] <=> (9E)-octadecenoylcarnitine [extracellular] + Na+ [extracellular]. Transport of Elaidic Carnitine, Sodium Symport (EC 3.1.1.4), no gene assigned.
- (9E)-octadecenoylcarnitine [cytosol] <=> (9E)-octadecenoylcarnitine [extracellular]. Transport of Elaidic Carnitine by Diffusion, no gene assigned.
- H+ [cytosol] + Phenyllactate [cytosol] <=> H+ [extracellular] + Phenyllactate [extracellular]. Transport of Phenyl Lactate (EC 3.1.1.4), no gene assigned.
- 21-hydroxypregnenolone [cytosol] + ATP [cytosol] + H2O [cytosol] => 21-hydroxypregnenolone [extracellular] + ADP [cytosol] + H+ [cytosol] + Pi [cytosol]. Transport of 21-Hydroxypregnenolone, Active Transport (EC 3.1.1.4), no gene assigned.
- 21-hydroxypregnenolone [cytosol] <=> 21-hydroxypregnenolone [extracellular]. Transport of 21-Hydroxypregnenolone, Diffusion (EC 3.1.1.4), no gene assigned.
- 4-hydroxyphenyllactate [cytosol] + H+ [cytosol] <=> 4-hydroxyphenyllactate [extracellular] + H+ [extracellular]. Transport of 3- (4-Hydroxyphenyl)Lactate (EC 3.1.1.4), no gene assigned.
- 3-(3-Hydroxy-Phenyl)Propionate Hydroxy Derivative Glucuronide [cytosol] <=> 3-(3-Hydroxy-Phenyl)Propionate Hydroxy Derivative Glucuronide [extracellular]. transport of 3-(3-Hydroxy-Phenyl)Propionate Hydroxy... (cytosol to extracellular) (EC 3.1.1.4), no gene assigned. PMID 11375750.
- hydracrylate [cytosol] <=> hydracrylate [extracellular]. Transpot of 3-Hydroxypropionate (EC 3.1.1.4), no gene assigned.
- 3-methoxytyramine [cytosol] <=> 3-methoxytyramine [extracellular]. Transport of 3-Methoxytyramine, Diffusion (EC 3.1.1.4), no gene assigned.
- 3-ureidoisobutyrate [cytosol] <=> 3-ureidoisobutyrate [extracellular]. Transport of 3-Ureidoisobutyrate, Diffusion (EC 3.1.1.4), no gene assigned.
- 4-acetamidobutanoate [extracellular] <=> 4-acetamidobutanoate [cytosol]. Diffusion of 4-Acetamidobutanoate (EC 3.1.1.4), no gene assigned.
- gamma-butyrobetaine [cytosol] + Na+ [cytosol] <=> gamma-butyrobetaine [extracellular] + Na+ [extracellular]. Transport of 4- (Trimethylammonio)Butanoate, Sodium Symport (EC 3.1.1.4), no gene assigned.
- gamma-butyrobetaine [cytosol] + H+ [cytosol] <=> gamma-butyrobetaine [extracellular] + H+ [extracellular]. Transport of 4- (Trimethylammonio)Butanoate, Proton Symport (EC 3.1.1.4), no gene assigned.
- 5,6-Dihydrouracil [cytosol] + Na+ [cytosol] <=> 5,6-Dihydrouracil [extracellular] + Na+ [extracellular]. Transport of 5, 6-Dihydrouracil, Sodium Symport (EC 3.1.1.4), no gene assigned.
- 5,6-Dihydrouracil [cytosol] <=> 5,6-Dihydrouracil [extracellular]. Transport of 5, 6-Dihydrouracil, Diffusion (EC 3.1.1.4), no gene assigned.
- 5(S)-HPETE [cytosol] + ATP [cytosol] + H2O [cytosol] => 5(S)-HPETE [extracellular] + ADP [cytosol] + H+ [cytosol] + Pi [cytosol]. Transport of 5(S)-HPETE, Active Transport (EC 3.1.1.4), no gene assigned. PMID 9831619, 5555776, 23104810.
- 5(S)-HPETE [cytosol] <=> 5(S)-HPETE [extracellular]. Transport of 5(S)-HPETE, Diffusion (EC 3.1.1.4), no gene assigned.
- D-Arabitol [extracellular] <=> D-Arabitol [cytosol]. D-Arabitol Transport via Diffusion (EC 3.1.1.4), no gene assigned.
- H+ [extracellular] + D-Arabitol [extracellular] <=> H+ [cytosol] + D-Arabitol [cytosol]. D-Arabitol Transport in via Proton Symporter (EC 3.1.1.4), no gene assigned.
- N-acetyl-L-glutamate [cytosol] <=> N-acetyl-L-glutamate [extracellular]. Transport of N-Acetyl-L-Glutamate, Diffusion (EC 3.1.1.4), no gene assigned.
- Acetyl-Glycine [mitochondria] <=> Acetyl-Glycine [cytosol]. Intra-Cellular Transport of Acetyl-Glycine (EC 3.1.1.4), no gene assigned. PMID 24816252.
- Acetyl-Glycine [cytosol] <=> Acetyl-Glycine [extracellular]. Extracellular Transport of Acetyl-Glycine (EC 3.1.1.4), no gene assigned. PMID 24816252.
- Acetyl-L-Lysine [mitochondria] <=> Acetyl-L-Lysine [cytosol]. Intracellular Transport of Acetyl-Lysine (EC 3.1.1.4), no gene assigned.
- Acetyl-L-Lysine [cytosol] <=> Acetyl-L-Lysine [extracellular]. Transport of Acetyl-Lysine, Extracellular (EC 3.1.1.4), no gene assigned.
- N-acetylornithine [cytosol] <=> N-acetylornithine [extracellular]. Diffusion of N(2)-Acetyl-L-Ornithine (EC 3.1.1.4), no gene assigned.
- Acetyl-Threonine [mitochondria] <=> Acetyl-Threonine [cytosol]. Intra-Cellular Transport of Acetyl-Threonine (EC 3.1.1.4), no gene assigned. PMID 24816252.
- Acetyl-Threonine [cytosol] <=> Acetyl-Threonine [extracellular]. Extracellular Transport of Acetyl-Threonine (EC 3.1.1.4), no gene assigned. PMID 24816252.